Gut microbiome atlas model msp_0080: Fatty acid biosynthesis
Organism: Prevotellamassilia timonensis (metagenomic species pangenome msp_0080)
48 reactions.
The model file names no subsystems; reactions are grouped by the subsystem or pathway that their identifiers have in BiGG, VMH, KEGG or MetaCyc, so a group may be only a fragment of its pathway.

reaction | equation | compartment | EC | gene rule | PMID
rxn00533: Acetyl-CoA:carbon-dioxide ligase (ADP-forming) | ATP + Acetyl-CoA + H2CO3 <-> ADP + Phosphate + H+ + Malonyl-CoA | cytosol | 6.4.1.2 | - | -
rxn05465: malonyl-ACP:[acyl-carrier-protein] transferase | Malonyl-CoA + ACP <-> CoA + Malonyl-acyl-carrierprotein- | cytosol | 2.3.1.0, 2.3.1.39, 2.3.1.85, 2.3.1.86 | - | -
rxn05343: Octanoyl-[acyl-carrier protein]:malonyl-[acyl-carrier-protein] | H+ + Octanoyl-ACP + Malonyl-acyl-carrierprotein- -> CO2 + 3-oxodecanoyl-acp + ACP | cytosol | 2.3.1.41, 2.3.1.85, 2.3.1.86, 2.3.1.179, 2.3.1.180 | - | -
rxn05338: (3R)-3-Hydroxydecanoyl-[acyl-carrier-protein]:NADP+ oxidoreductase | NADPH + H+ + 3-oxodecanoyl-acp -> NADP + (R)-3-Hydroxydecanoyl-[acyl-carrier protein] | cytosol | 1.1.1.100, 2.3.1.85, 2.3.1.86 | - | -
rxn05333: (3R)-3-Hydroxybutanoyl-[acyl-carrier-protein] hydro-lyase | (R)-3-Hydroxydecanoyl-[acyl-carrier protein] <-> H2O + (2E)-Decenoyl-[acp] | cytosol | 2.3.1.85, 2.3.1.86, 4.2.1.58, 4.2.1.60, 4.2.1.61 | - | -
rxn05327: Decanoyl-[acyl-carrier protein]:malonyl-CoA | NADH + H+ + (2E)-Decenoyl-[acp] -> NAD + Decanoyl-ACP | cytosol | 1.3.1.9, 2.3.1.86 | - | -
rxn05348: Decanoyl-[acyl-carrier protein]:malonyl-[acyl-carrier-protein] | H+ + Decanoyl-ACP + Malonyl-acyl-carrierprotein- -> CO2 + 3-oxododecanoyl-acp + ACP | cytosol | 2.3.1.41, 2.3.1.85, 2.3.1.86, 2.3.1.179, 2.3.1.180 | - | -
rxn05340: (3R)-3-Hydroxydodecanoyl-[acyl-carrier-protein]:NADP+ oxidoreductase | NADPH + H+ + 3-oxododecanoyl-acp -> NADP + D-3-Hydroxydodecanoyl-[acp] | cytosol | 1.1.1.100, 2.3.1.85, 2.3.1.86 | - | -
rxn05331: (3R)-3-Hydroxybutanoyl-[acyl-carrier-protein] hydro-lyase | D-3-Hydroxydodecanoyl-[acp] <-> H2O + (2E)-Dodecenoyl-[acp] | cytosol | 2.3.1.85, 2.3.1.86, 4.2.1.58, 4.2.1.60, 4.2.1.61 | - | -
rxn05324: Dodecanoyl-[acyl-carrier protein]:malonyl-CoA | NADH + H+ + (2E)-Dodecenoyl-[acp] -> NAD + Dodecanoyl-ACP | cytosol | 1.3.1.9, 2.3.1.86 | - | -
rxn05345: dodecanoyl-[acyl-carrier-protein]:malonyl-[acyl-carrier-protein] | H+ + Dodecanoyl-ACP + Malonyl-acyl-carrierprotein- -> CO2 + 3-oxotetradecanoyl-acp + ACP | cytosol | 2.3.1.41, 2.3.1.85, 2.3.1.86, 2.3.1.179, 2.3.1.180 | - | -
rxn05342: (3R)-3-Hydroxytetradecanoyl-[acyl-carrier-protein]:NADP+ | NADPH + H+ + 3-oxotetradecanoyl-acp -> NADP + HMA | cytosol | 1.1.1.100, 2.3.1.85, 2.3.1.86 | - | -
rxn05335: (3R)-3-Hydroxypalmitoyl-[acyl-carrier-protein] hydro-lyase | HMA <-> H2O + (2E)-Tetradecenoyl-[acp] | cytosol | 2.3.1.85, 2.3.1.86, 4.2.1.61 | - | -
rxn05323: Tetradecanoyl-[acyl-carrier protein]:malonyl-CoA | NADH + H+ + (2E)-Tetradecenoyl-[acp] -> NAD + Myristoyl-ACP | cytosol | 1.3.1.9, 2.3.1.86 | - | -
rxn05344: Tetradecanoyl-[acyl-carrier protein]:malonyl-[acyl-carrier-protein] | H+ + Myristoyl-ACP + Malonyl-acyl-carrierprotein- -> CO2 + 3-oxohexadecanoyl-acp + ACP | cytosol | 2.3.1.41, 2.3.1.85, 2.3.1.86, 2.3.1.179, 2.3.1.180 | - | -
rxn05336: (3R)-3-Hydroxypalmitoyl-[acyl-carrier-protein]:NADP+ oxidoreductase | NADPH + H+ + 3-oxohexadecanoyl-acp -> NADP + R-3-hydroxypalmitoyl-acyl-carrierprotein- | cytosol | 1.1.1.100, 2.3.1.85, 2.3.1.86 | - | -
rxn05332: (3R)-3-Hydroxypalmitoyl-[acyl-carrier-protein] hydro-lyase | R-3-hydroxypalmitoyl-acyl-carrierprotein- <-> H2O + (2E)-Hexadecenoyl-[acp] | cytosol | 2.3.1.85, 2.3.1.86, 4.2.1.61 | - | -
rxn05328: Hexadecanoyl-[acyl-carrier protein]:malonyl-CoA | NADH + H+ + (2E)-Hexadecenoyl-[acp] -> NAD + hexadecanoyl-acp | cytosol | 1.3.1.9, 2.3.1.86 | - | -
rxn06033: Oleoyl-[acyl-carrier-protein] hydrolase | H2O + hexadecanoyl-acp -> H+ + Palmitate + ACP | cytosol | 2.3.1.85, 3.1.2.14 | - | -
rxn00947: Palmitate:CoA ligase (AMP-forming) | ATP + CoA + H+ + Palmitate -> PPi + AMP + Palmitoyl-CoA | cytosol | 6.2.1.3 | - | -
rxn05354: Hexadecanoyl-[acyl-carrier protein:malonyl-CoA | NADPH + H+ + (2E)-Hexadecenoyl-[acp] -> NADP + hexadecanoyl-acp | cytosol | 1.3.1.10, 2.3.1.85 | - | -
rxn08434: fatty-acyl-ACP hydrolase | H2O + Myristoyl-ACP -> H+ + Myristic acid + ACP | cytosol | 3.1.2.14 | - | -
rxn05351: Tetradecanoyl-[acyl-carrier protein]:malonyl-CoA | NADPH + H+ + (2E)-Tetradecenoyl-[acp] -> NADP + Myristoyl-ACP | cytosol | 1.3.1.10, 2.3.1.85 | - | -
rxn06556: Dodecanoyl-[acyl-carrier-protein] hydrolase | H2O + Dodecanoyl-ACP -> H+ + ddca + ACP | cytosol | 3.1.2.21, 3.1.2.14 | - | -
rxn05355: Dodecanoyl-[acyl-carrier protein]: malonyl-CoA | NADPH + H+ + (2E)-Dodecenoyl-[acp] -> NADP + Dodecanoyl-ACP | cytosol | 1.3.1.10, 2.3.1.85 | - | -
rxn08433: fatty-acyl-ACP hydrolase | H2O + Decanoyl-ACP -> H+ + Decanoate + ACP | cytosol | 3.1.2.14, 3.1.2.- | - | -
rxn05356: Decanoyl-[acyl-carrier protein]:malonyl-CoA | NADPH + H+ + (2E)-Decenoyl-[acp] -> NADP + Decanoyl-ACP | cytosol | 1.3.1.10, 2.3.1.85 | - | -
rxn05346: butyryl-[acyl-carrier protein]:malonyl-[acyl-carrier-protein] | H+ + Butyryl-ACP + Malonyl-acyl-carrierprotein- -> CO2 + 3-Oxohexanoyl-[acp] + ACP | cytosol | 2.3.1.41, 2.3.1.85, 2.3.1.86, 2.3.1.179, 2.3.1.180 | - | -
rxn05337: (3R)-3-Hydroxyhexanoyl-[acyl-carrier-protein]:NADP+ oxidoreductase | NADPH + H+ + 3-Oxohexanoyl-[acp] -> NADP + D-3-Hydroxyhexanoyl-[acp] | cytosol | 1.1.1.100, 2.3.1.85, 2.3.1.86 | - | -
rxn05330: (3R)-3-Hydroxybutanoyl-[acyl-carrier-protein] hydro-lyase | D-3-Hydroxyhexanoyl-[acp] <-> H2O + (2E)-Hexenoyl-[acp] | cytosol | 2.3.1.85, 2.3.1.86, 4.2.1.58 | - | -
rxn05326: Hexanoyl-[acyl-carrier protein]:malonyl-CoA | NADH + H+ + (2E)-Hexenoyl-[acp] -> NAD + Hexanoyl-ACP | cytosol | 1.3.1.9, 2.3.1.86 | - | -
rxn05350: hexanoyl-[acyl-carrier protein]:malonyl-[acyl-carrier-protein] | H+ + Hexanoyl-ACP + Malonyl-acyl-carrierprotein- -> CO2 + 3-oxooctanoyl-acp + ACP | cytosol | 2.3.1.41, 2.3.1.85, 2.3.1.86, 2.3.1.179, 2.3.1.180 | - | -
rxn05341: (3R)-3-Hydroxyoctanoyl-[acyl-carrier-protein]:NADP+ oxidoreductase | NADPH + H+ + 3-oxooctanoyl-acp -> NADP + (R)-3-Hydroxyoctanoyl-[acyl-carrier protein] | cytosol | 1.1.1.100, 2.3.1.85, 2.3.1.86 | - | -
rxn05334: (3R)-3-Hydroxybutanoyl-[acyl-carrier-protein] hydro-lyase | (R)-3-Hydroxyoctanoyl-[acyl-carrier protein] <-> H2O + (2E)-Octenoyl-[acp] | cytosol | 2.3.1.85, 2.3.1.86, 4.2.1.58, 4.2.1.59, 4.2.1.61 | - | -
rxn05325: Octanoyl-[acyl-carrier protein]:malonyl-CoA | NADH + H+ + (2E)-Octenoyl-[acp] -> NAD + Octanoyl-ACP | cytosol | 1.3.1.9, 2.3.1.86 | - | -
rxn08438: fatty-acyl-ACP hydrolase | H2O + Octanoyl-ACP -> H+ + octanoate + ACP | cytosol | 3.1.2.14, 3.1.2.- | - | -
rxn05352: Octanoyl-[acyl-carrier protein]:malonyl-CoA | NADPH + H+ + (2E)-Octenoyl-[acp] -> NADP + Octanoyl-ACP | cytosol | 1.3.1.10, 2.3.1.85 | - | -
rxn05357: Hexanoyl-[acyl-carrier protein]:oxoacyl- and enoyl-reducing and | NADPH + H+ + (2E)-Hexenoyl-[acp] -> NADP + Hexanoyl-ACP | cytosol | 1.3.1.10, 2.3.1.85 | - | -
rxn05347: Acyl-[acyl-carrier-protein]:malonyl-[acyl-carrier-protein] | H+ + Malonyl-acyl-carrierprotein- + Acetyl-ACP -> CO2 + Acetoacetyl-ACP + ACP | cytosol | 2.3.1.41, 2.3.1.85, 2.3.1.86, 2.3.1.179, 2.3.1.180 | - | -
rxn05339: (3R)-3-Hydroxybutanoyl-[acyl-carrier protein]:NADP+ oxidoreductase | NADP + (R)-3-Hydroxybutanoyl-[acyl-carrier protein] <-> NADPH + H+ + Acetoacetyl-ACP | cytosol | 1.1.1.100, 2.3.1.85, 2.3.1.86 | - | -
rxn05329: (3R)-3-Hydroxybutanoyl-[acyl-carrier-protein] hydro-lyase | (R)-3-Hydroxybutanoyl-[acyl-carrier protein] <-> H2O + But-2-enoyl-[acyl-carrier protein] | cytosol | 4.2.1.58 | - | -
rxn05322: Butyryl-[acyl-carrier protein]:malonyl-CoA | NADH + H+ + But-2-enoyl-[acyl-carrier protein] -> NAD + Butyryl-ACP | cytosol | 1.3.1.9, 2.3.1.86 | - | -
rxn05353: Butyryl-[acyl-carrier protein]:malonyl-CoA | NADPH + H+ + But-2-enoyl-[acyl-carrier protein] -> NADP + Butyryl-ACP | cytosol | 1.3.1.10 | - | -
rxn06251: Oleoyl-[acyl-carrier-protein] hydrolase | H2O + Octadecenoyl-ACP -> H+ + Oleate + ACP | cytosol | 3.1.2.14 | - | -
rxn07577: 3oxoacyl-acp reductase (c18:0) | NADPH + H+ + 3-Oxostearoyl-[acp] -> NADP + 3-Hydroxystearoyl-[acp] | cytosol | 1.1.1.100 | - | -
rxn07578: 3hydroxyacyl-acp dehydratase (c18:0) | H2O + (2E)-Octadecenoyl-[acp] -> 3-Hydroxystearoyl-[acp] | cytosol | 4.2.1.- | - | -
rxn07579 | NADH + H+ + (2E)-Octadecenoyl-[acp] -> NAD + Stearoyl-[acyl-carrier protein] | cytosol | 1.3.1.- | - | -
rxn09456: fatty-acyl-ACP hydrolase | H2O + Octadecanoyl-ACP -> H+ + ocdca + ACP | cytosol | 3.1.2.14 | - | -